Glutamate metabolism in Helicobacter pylori Sat464
Subsystem of AGORA2 Helicobacter pylori Sat464, a genome-scale metabolic model of Helicobacter pylori Sat464, version 2.01. It holds 7 reactions and 8 genes.
Reactions are grouped by the subsystem they have in other AGORA2 strains.

1. glutamate racemase, EC 5.1.1.3
   D-Glutamate ⇌ L-glutamate  (cytoplasm)
   Genes: 794851.3.811.peg

2. ATP:L-glutamate 1-phosphotransferase
   ATP + L-glutamate + H+ ⇌ ADP + L-Glutamyl 1-phosphate  (cytoplasm)
   Genes: WP_000879995.1 or HPSAT_RS06350

3. Glutamine Synthetase, EC 6.3.1.2
   ATP + L-glutamate + Ammonium → ADP + L-glutamine + H+ + phosphate  (cytoplasm)
   Genes: 794851.3.841_18.peg

4. Glutamate Decarboxylase, EC 4.1.1.15
   L-glutamate + H+ → 4-Aminobutanoate + CO2  (cytoplasm)
   Genes: WP_001158604.1 or HPSAT_RS04775

5. glutamate dehydrogenase (NADP), EC 1.4.1.4
   L-glutamate + H2O + NADP+ ⇌ 2-Oxoglutarate + H+ + NADPH + Ammonium  (cytoplasm)
   Genes: 794851.3.1025_8.peg

6. 1-pyrroline-5-carboxylate dehydrogenase, EC 1.5.1.12
   1-Pyrroline-5-carboxylate + 2 H2O + NAD+ → L-glutamate + H+ + NADH  (cytoplasm)
   Genes: HPSAT_RS00265

7. 1-pyrroline-5-carboxylate dehydrogenase, EC 1.5.1.12
   L-Glutamate 5-semialdehyde + H2O + NAD+ → L-glutamate + 2 H+ + NADH  (cytoplasm)
   Genes: HPSAT_RS00265

Genes: WP_000879995.1, HPSAT_RS06350, 794851.3.841_18.peg, WP_001158604.1, HPSAT_RS04775, 794851.3.1025_8.peg, 794851.3.811.peg, HPSAT_RS00265